One subsystem of reduced_model_S18 (LewisLabUCSD/iCHO3K), a genome-scale metabolic model of an organism or community that the file does not name: 43 reactions and 99 genes.

1. Phosphatidylinositol-3, 4, 5-Trisphosphate 3-Phosphatase
   h2o + 1-phosphatidyl-1d-myo-inositol 5-phosphate(3-) => phosphate + 1-phosphatidyl-1d-myo-inositol(1-)  (Golgi apparatus)
   Genes: LOC100753123 or Pten

2. Phosphatidylinositol N-Acetylglucosaminyltransferase
   udp-n-acetyl-d-glucosamine + 1-phosphatidyl-1d-myo-inositol(1-) => H+ + udp c9h11n2o12p2 + 6-(n-acetyl-alpha-d-glucosaminyl)-1-phosphatidyl-1d-myo-inositol(1-)  (endoplasmic reticulum)
   Genes: Pigq or Pigh or Pigc or Pyurf or Piga or LOC100769454 or Pigy

3. N-Acetylglucosaminylphosphatidylinositol Deacetylase
   h2o + 6-(n-acetyl-alpha-d-glucosaminyl)-1-phosphatidyl-1d-myo-inositol(1-) => acetate + 6-(alpha-d-glucosaminyl)-1-phosphatidyl-1d-myo-inositol  (endoplasmic reticulum)
   Genes: Pigl

4. HMR_7187
   palmitoyl-coa (n-c16:0coa) + 6-(alpha-d-glucosaminyl)-1-phosphatidyl-1d-myo-inositol => CoA + glucosaminyl-acylphosphatidylinositol  (endoplasmic reticulum)
   Genes: Pigw

5. 1D-Myo-Inositol-3-Phosphate Lyase (Isomerizing), EC 5.5.1.4
   d-glucose 6-phosphate => 1d-myo-inositol 3-phosphate(2-)  (cytosol)
   Genes: Isyna1

6. myo-inositol 3-phosphatase, EC 3.1.3.25
   h2o + 1d-myo-inositol 3-phosphate(2-) => phosphate + myo-inositol  (cytosol)
   Genes: Impa1 or Impa2

7. phosphatidylinositol-3-phosphate 3-phosphatase, nuclear
   h2o + 1-phosphatidyl-1d-myo-inositol 3-phosphate(3-) => phosphate + 1-phosphatidyl-1d-myo-inositol(1-)  (nucleus)
   Genes: Pten

8. phosphatidylinositol 5-kinase, nuclear
   atp c10h12n5o13p3 + 1-phosphatidyl-1d-myo-inositol(1-) => H+ + adp c10h12n5o10p2 + 1-phosphatidyl-1d-myo-inositol 5-phosphate(3-)  (nucleus)
   Genes: Pip5k1a or Pip5k1c or LOC100750926

9. HMR 6545
   h2o + 1-phosphatidyl-1d-myo-inositol 3,5-bisphosphate(5-) => phosphate + 1-phosphatidyl-1d-myo-inositol 3-phosphate(3-)  (cytosol)
   Genes: Mtmr7 or Phpt1 or Mtmr1 or Mtmr2 or Tns2 or Nt5dc3 or Fig4 or Plppr5 or Nt5c or Sgpp1 or Ctdspl2 or Ptprq or Mtmr6 or Dusp11 or Ptpdc1 or Plpp7 or Sgpp2 or Mtmr14 or Inppl1 or Pmpca or Inpp5f or Nt5m or Plpp6 or Sacm1l or LOC100758361

10. Phosphatidylinositol-3, 4, 5-Trisphosphate 3-Phosphatase
   h2o + 1-phosphatidyl-1d-myo-inositol 3,4,5-trisphosphate(7-) => phosphate + 1-phosphatidyl-1d-myo-inositol 3,5-bisphosphate(5-)  (cytosol)
   Genes: LOC100753123 or Pten

11. D-Myo-Inositol 1, 3, 4, 5-Tetrakisphosphate 3-Phosphohydrolase
   h2o + 1d myo inositol 1 3 4 5 tetrakisphosphate c6h8o18p4 => phosphate + 1d myo inositol 1 4 5 trisphosphate c6h9o15p3  (cytosol)
   Genes: Minpp1

12. inositol-1,4,5-trisphosphate 3-kinase
   atp c10h12n5o13p3 + 1d myo inositol 1 4 5 trisphosphate c6h9o15p3 => H+ + adp c10h12n5o10p2 + 1d myo inositol 1 3 4 5 tetrakisphosphate c6h8o18p4  (cytosol)
   Genes: Itpka or Itpkc or Itpkb

13. inositol-1,3,4,5-trisphosphate 5-phosphatase
   h2o + 1d myo inositol 1 3 4 5 tetrakisphosphate c6h8o18p4 => phosphate + 1d-myo-inositol 1,3,4-trisphosphate  (cytosol)
   Genes: Inpp5d or Synj1 or Inppl1 or Inpp5j or Synj1 or Inpp5j or Inpp5b or Inpp5e or Inpp5a

14. ATP:1D-Myo-Inositol-1, 3, 4-Trisphosphate 5-Phosphotransferase
   atp c10h12n5o13p3 + 1d-myo-inositol 1,3,4-trisphosphate => H+ + adp c10h12n5o10p2 + 1d myo inositol 1 3 4 5 tetrakisphosphate c6h8o18p4  (cytosol)
   Genes: Itpk1

15. inositol-1,4,5-trisphosphate 5-phosphatase
   h2o + 1d myo inositol 1 4 5 trisphosphate c6h9o15p3 => phosphate + 1d-myo-inositol 1,4-bisphosphate  (cytosol)
   Genes: Inpp5d or Synj1 or Inppl1 or Inpp5j or Synj1 or Inpp5j or Inpp5b or Inpp5e or Inpp5a

16. inositol-1,4-bisphosphate 1-phosphatase, EC 3.1.3.57
   h2o + 1d-myo-inositol 1,4-bisphosphate => phosphate + 1d-myo-inositol 4-phosphate(2-)  (cytosol)
   Genes: LOC100755639 or Inpp1

17. myo-inositol 4-phosphatase, EC 3.1.3.25
   h2o + 1d-myo-inositol 4-phosphate(2-) => phosphate + myo-inositol  (cytosol)
   Genes: Impa1 or Impa2

18. Phosphatidylinositol-3, 4, 5-Trisphosphate 3-Phosphatase
   h2o + 1-phosphatidyl-1d-myo-inositol 5-phosphate(3-) => phosphate + 1-phosphatidyl-1d-myo-inositol(1-)  (cytosol)
   Genes: LOC100753123 or Pten

19. phosphatidylinositol 3-kinase
   atp c10h12n5o13p3 + 1-phosphatidyl-1d-myo-inositol(1-) => H+ + adp c10h12n5o10p2 + 1-phosphatidyl-1d-myo-inositol 3-phosphate(3-)  (cytosol)
   Genes: ((Pik3ca or Pik3cb or Pik3cd) and (Pik3r1 or Pik3r2 or LOC100774067)) or (Pik3cg and (Pik3r5 or Pik3r6)) or (Pik3c3 and Pik3r4) or Pik3c2g or Pik3c2a or Pik3c2b

20. phosphatidylinositol phospholipase C
   h2o + 1-phosphatidyl-1d-myo-inositol(1-) => H+ + Diacylglycerol + 1d-myo-inositol 1-phosphate(2-)  (cytosol)
   Genes: Plcb1 or Plcg2 or Plch1 or Plcd3 or Plcz1 or Plcd4 or Plch2 or Plcg1 or Plce1 or Plcxd2 or Plcb4 or Plcb3 or Plcl1 or Plcb2 or Plcd1

21. myo-inositol 1-phosphatase, EC 3.1.3.25
   h2o + 1d-myo-inositol 1-phosphate(2-) => phosphate + myo-inositol  (cytosol)
   Genes: Impa1 or Impa2 or Mtmr1 or Mtmr2

22. ATP:1D-Myo-Inositol-Hexakisphosphate 5-Phosphotransferase
   atp c10h12n5o13p3 + Phytic acid => H+ + adp c10h12n5o10p2 + 5 diphosphoinositol pentakisphosphate c6h6o27p7  (cytosol)
   Genes: Ip6k2 or Ppip5k2 or Ip6k3 or Ppip5k1 or Ip6k1

23. 5-diphosphoinositol-1,2,3,4,6-pentakisphosphate diphosphohydrolase, EC 3.6.1.52
   h2o + 5 diphosphoinositol pentakisphosphate c6h6o27p7 => phosphate + Phytic acid  (cytosol)
   Genes: LOC100758392 or Nudt4 or LOC103158569 or Ip6k3 or Ip6k1

24. inositol-1,2,3,4,5,6-hexaphosphate 2-phosphatase
   h2o + Phytic acid => H+ + phosphate + myo-inositol 1,3,4,5,6-pentakisphosphate(10-)  (cytosol)
   Genes: Minpp1

25. inositol-1,3,4,5,6-pentakisphosphate 2-kinase
   atp c10h12n5o13p3 + myo-inositol 1,3,4,5,6-pentakisphosphate(10-) => adp c10h12n5o10p2 + Phytic acid  (cytosol)
   Genes: Ippk

26. diphosphoinositol-1,3,4,6-tetrakisphosphate diphosphohydrolase
   h2o + Phytic acid => H+ + phosphate + myo-inositol 1,3,4,5,6-pentakisphosphate(10-)  (cytosol)
   Genes: Ip6k3 or Ip6k1 or LOC100758392 or Nudt4 or LOC103158569

27. inositol hexakisphosphate kinase, nuclear, EC 2.7.4.21
   atp c10h12n5o13p3 + Phytic acid => H+ + adp c10h12n5o10p2 + 5 diphosphoinositol pentakisphosphate c6h6o27p7  (nucleus)
   Genes: Ip6k2 or Ip6k3 or Ip6k1

28. 5-diphosphoinositol-1,2,3,4,6-pentakisphosphate diphosphohydrolase, nuclear, EC 3.6.1.52
   h2o + 5 diphosphoinositol pentakisphosphate c6h6o27p7 => phosphate + Phytic acid  (nucleus)
   Genes: Ip6k2 or Ip6k1 or Ip6k3 or Nudt4 or LOC100758392 or LOC103158569

29. diphosphoinositol-1,3,4,6-tetrakisphosphate diphosphohydrolase, nucleus
   h2o + Phytic acid => H+ + phosphate + myo-inositol 1,3,4,5,6-pentakisphosphate(10-)  (nucleus)
   Genes: Ip6k3 or Ip6k2 or Ip6k1 or LOC100758392 or LOC103158569

30. phosphatidylinositol-3,4,5-trisphosphate 3-phosphatase
   h2o + 1-phosphatidyl-1d-myo-inositol 3,4,5-trisphosphate(7-) => phosphate + phosphatidylinositol 4,5-bisphosphate  (cytosol)
   Genes: Pten or LOC100753123

31. phosphatidylinositol 4,5-bisphosphate 3-kinase
   atp c10h12n5o13p3 + phosphatidylinositol 4,5-bisphosphate => H+ + adp c10h12n5o10p2 + 1-phosphatidyl-1d-myo-inositol 3,4,5-trisphosphate(7-)  (cytosol)
   Genes: (Pik3ca or Pik3cb or Pik3cd) and (Pik3r1 or Pik3r2 or LOC100774067)

32. phosphatidylinositol-3,4,5-trisphosphate 5-phosphatase
   h2o + 1-phosphatidyl-1d-myo-inositol 3,4,5-trisphosphate(7-) => phosphate + 1-phosphatidyl-1d-myo-inositol 3,4-bisphosphate(5-)  (cytosol)
   Genes: Inpp5b or Inpp5j or Inpp5d or Inppl1 or Synj2 or Inpp5e or Synj1 or Inpp5j or Synj1 or Inpp5a

33. Phosphatidylinositol-3, 4, 5-Trisphosphate 3-Phosphatase, EC 3.1.3.64, 3.1.3.67
   h2o + 1-phosphatidyl-1d-myo-inositol 3,4-bisphosphate(5-) => phosphate + 1-phosphatidyl-1d-myo-inositol 4-phosphate(3-)  (cytosol)
   Genes: Pten or LOC100753123

34. phosphatidylinositol 4-phosphate 3-kinase
   atp c10h12n5o13p3 + 1-phosphatidyl-1d-myo-inositol 4-phosphate(3-) => H+ + adp c10h12n5o10p2 + 1-phosphatidyl-1d-myo-inositol 3,4-bisphosphate(5-)  (cytosol)
   Genes: ((Pik3ca or Pik3cb or Pik3cd) and (Pik3r1 or Pik3r2 or LOC100774067)) or (Pik3cg and (Pik3r5 or Pik3r6)) or Pik3c2g or Pik3c2a or Pik3c2b

35. phosphatidylinositol 4-phosphate phospholipase C
   h2o + 1-phosphatidyl-1d-myo-inositol 4-phosphate(3-) => H+ + Diacylglycerol + 1d-myo-inositol 1,4-bisphosphate  (cytosol)
   Genes: Plcz1 or Plcd3 or Plcxd2 or Plcd1 or Plce1 or Plcg2 or Plcb4 or Plcb1 or Plcb3 or Plcg1 or Plcl1 or Plcb2 or Plch2 or Plch1 or Plcd4

36. phosphatidylinositol-4,5-bisphosphate 4-phosphatase
   h2o + phosphatidylinositol 4,5-bisphosphate => phosphate + 1-phosphatidyl-1d-myo-inositol 5-phosphate(3-)  (cytosol)
   Genes: Pip4p1 or Pip4p2

37. phosphatidylinositol-5-phosphate 3-kinase
   atp c10h12n5o13p3 + 1-phosphatidyl-1d-myo-inositol 5-phosphate(3-) => H+ + adp c10h12n5o10p2 + 1-phosphatidyl-1d-myo-inositol 3,5-bisphosphate(5-)  (cytosol)
   Genes: (Pik3r1 and Pik3cb) or (Pik3r5 and Pik3cg) or (Pik3r1 and Pik3ca) or Pik3c2b or Pik3c2a or (Pik3cd and Pik3r2) or (Pik3r2 and Pik3cb) or Pik3c2g or (Pik3ca and LOC100774067) or Pik3cg or (Pik3cb and LOC100774067) or (Pik3cd and Pik3r1) or (Pik3r2 and Pik3ca) or Pik3c3 or (Pik3cd and LOC100774067)

38. phosphatidylinositol-5-phosphate 4-kinase
   atp c10h12n5o13p3 + 1-phosphatidyl-1d-myo-inositol 5-phosphate(3-) => H+ + adp c10h12n5o10p2 + phosphatidylinositol 4,5-bisphosphate  (cytosol)
   Genes: Pip4k2c or Pip4k2a or Pip4k2b

39. phosphatidylinositol 4,5-bisphosphate phospholipase C
   h2o + phosphatidylinositol 4,5-bisphosphate => H+ + Diacylglycerol + 1d myo inositol 1 4 5 trisphosphate c6h9o15p3  (cytosol)
   Genes: Plcz1 or Plcd3 or Plcxd2 or Plch1 or Plce1 or Plcg2 or Plcb4 or Plcb1 or Plcb3 or Plcg1 or Plcl1 or Plcd4 or Plcb2 or Plch2 or Plcd1

40. phosphatidylinositol-3,4,5-trisphosphate 3-phosphatase, nuclear
   h2o + 1-phosphatidyl-1d-myo-inositol 3,4,5-trisphosphate(7-) => phosphate + phosphatidylinositol 4,5-bisphosphate  (nucleus)
   Genes: Pten

41. phosphatidylinositol 4,5-bisphosphate 3-kinase, nuclear
   atp c10h12n5o13p3 + phosphatidylinositol 4,5-bisphosphate => H+ + adp c10h12n5o10p2 + 1-phosphatidyl-1d-myo-inositol 3,4,5-trisphosphate(7-)  (nucleus)

42. phosphatidylinositol-3,4-bisphosphate 3-phosphatase, nuclear
   h2o + 1-phosphatidyl-1d-myo-inositol 3,4-bisphosphate(5-) => phosphate + 1-phosphatidyl-1d-myo-inositol 4-phosphate(3-)  (nucleus)
   Genes: Pten

43. phosphatidylinositol 4-phosphate 3-kinase, nuclear
   atp c10h12n5o13p3 + 1-phosphatidyl-1d-myo-inositol 4-phosphate(3-) => H+ + adp c10h12n5o10p2 + 1-phosphatidyl-1d-myo-inositol 3,4-bisphosphate(5-)  (nucleus)

Subsystem: INOSITOL PHOSPHATE METABOLISM